585530.3 (emmamglass/ProbioticsAndWomensHealth): Thiamine metabolism
Organism: Brevibacterium mcbrellneri ATCC 49030
10 reactions and 10 genes.
The model file names no subsystems; reactions are grouped by the subsystem or pathway that their identifiers have in BiGG, VMH, KEGG or MetaCyc, so a group may be only a fragment of its pathway.
Identifiers like blut:EW640_07130 are KEGG genes, often of other species, which seem to stand in for this genome's matching genes.

- 4-Methyl-5--2-hydroxyethyl-thiazole + ATP ⇌ ADP + H+ + 4-Methyl-5--2-phosphoethyl-thiazole in the cytosol. Hydroxyethylthiazole Kinase (EC 2.7.1.50), encoded by blut:EW640_07130.
- 4-Methyl-5--2-phosphoethyl-thiazole + 4-Amino-2-methyl-5-diphosphomethylpyrimidine + H+ ⇌ Thiamine phosphate + PPi in the cytosol. Tmp-Ppase (EC 2.5.1.3), encoded by bri:FDF13_06935.
- H2O + Thiamine phosphate → Thiamin + Phosphate + H+ in the cytosol. Rxnqt-4191.D (EC 3.1.3.-, 3.1.3.100, 3.1.3.2), encoded by ret:RHE_CH01592 or psuu:Psuf_007680 or bri:FDF13_09270.
- H2O + TPP ⇌ Phosphate + H+ + Thiamine phosphate in the cytosol. Thiamin Diphosphate Phosphohydrolase (EC 3.6.1.15), encoded by psuu:Psuf_007680 or bri:FDF13_09270.
- ATP + Thiamine phosphate → ADP + TPP in the cytosol. ATP:thiamin-phosphate phosphotransferase (EC 2.7.4.16), encoded by bri:FDF13_13910.
- Pyruvate + H+ + Glyceraldehyde3-phosphate → 1-deoxy-D-xylulose5-phosphate + CO2 in the cytosol. 1-Deoxy-D-Xylulose-5-Phosphate Synthase (EC 2.2.1.7), encoded by bri:FDF13_12400.
- Glycine → Iminoglycine + 2 H+ in the cytosol. glycine oxidase (EC 1.4.3.19), encoded by git:C6V83_03015.
- Toxopyrimidine + 4-Methyl-5--2-hydroxyethyl-thiazole → H2O + Thiamin in the cytosol. Thiamin Hydrolase (EC 3.5.99.2), encoded by blut:EW640_07115.
- ATP + Toxopyrimidine ⇌ ADP + H+ + 4-Amino-5-phosphomethyl-2-methylpyrimidine in the cytosol. Hydroxymethylpyrimidine Kinase (Phosphorylating) (EC 2.7.1.49), encoded by bly:A2T55_13440.
- 4-Amino-5-phosphomethyl-2-methylpyrimidine + ATP ⇌ ADP + 4-Amino-2-methyl-5-diphosphomethylpyrimidine in the cytosol. Hydroxymethylpyrimidine Phosphokinase (EC 2.7.4.7), encoded by bly:A2T55_13440.

Genes: bri:FDF13_06935, ret:RHE_CH01592, psuu:Psuf_007680, bri:FDF13_09270, blut:EW640_07130, bri:FDF13_13910, bri:FDF13_12400, git:C6V83_03015, blut:EW640_07115, bly:A2T55_13440